ELEG2014-04.16 (LewisLabUCSD/celegans_reconciliation): amino sugar and nucleotide sugar metabolism
Organism: an organism or community that the file does not name
5 reactions and 2 genes.

1. Fructokinase, EC 2.7.1.4
   Beta-D-fructose + ATP -> 2 H+ + D-fructose-6-phosphate + ADP  (cytosol)
   Genes: F14B4.2
   Evidence: PMID 18383023

2. RXN909_280_c, EC 5.3.1.9
   Alpha-D-glucose 6-phosphate -> D-fructose-6-phosphate  (cytosol)
   Genes: gpi-1

3. Fructokinase, EC 2.7.1.4
   Beta-D-fructose + ATP -> 2 H+ + D-fructose-6-phosphate + ADP  (nucleus)
   Genes: F14B4.2
   Evidence: PMID 18383023

4. RXN909_280_m, EC 5.3.1.9
   Alpha-D-glucose 6-phosphate -> D-fructose-6-phosphate  (mitochondrion)
   Genes: gpi-1

5. 1-phosphofructokinase, EC 2.7.1.56
   ATP + fructose-1-phosphate -> 2 H+ + ADP + fructose-1,6-bisphosphate  (cytosol)